# De Novo Triacylglycerol Biosynthesis TG(18:3(6Z,9Z,12Z)/18:3(6Z,9Z,12Z)/20:2(11Z,14Z)) (SMP0075616, PW076632)

Organism: Bos taurus
Category: Metabolic
Propagated by homology from PW034219

## Reactions and transport
1. NADH + Dihydroxyacetone phosphate + Hydrogen Ion => NAD + Glycerol 3-phosphate; catalysed by Glycerol-3-phosphate dehydrogenase [NAD(+)], cytoplasmic (GPD1)
2. gamma-Linolenoyl-CoA + Glycerol 3-phosphate => Coenzyme A + LPA(18:3(6Z,9Z,12Z)/0:0); catalysed by Dihydroxyacetone phosphate acyltransferase (GNPAT)
3. Transport: LPA(18:3(6Z,9Z,12Z)/0:0) [Mitochondrial Outer Membrane] => LPA(18:3(6Z,9Z,12Z)/0:0) [Endoplasmic Reticulum Membrane]
4. LPA(18:3(6Z,9Z,12Z)/0:0) + gamma-Linolenoyl-CoA => Coenzyme A + PA(18:3(6Z,9Z,12Z)/18:3(6Z,9Z,12Z)); catalysed by 1-acyl-sn-glycerol-3-phosphate acyltransferase alpha (AGPAT1)
5. Water + PA(18:3(6Z,9Z,12Z)/18:3(6Z,9Z,12Z)) => DG(18:3(6Z,9Z,12Z)/18:3(6Z,9Z,12Z)/0:0) + Phosphate; catalysed by Lipin 1 (LPIN1)
6. DG(18:3(6Z,9Z,12Z)/18:3(6Z,9Z,12Z)/0:0) + Eicosadienoyl-CoA => Coenzyme A + TG(18:3(6Z,9Z,12Z)/18:3(6Z,9Z,12Z)/20:2(11Z,14Z)); catalysed by Diacylglycerol O-acyltransferase 1 (DGAT1)

## Linked pathways
Glycolysis via Dihydroxyacetone phosphate

## Proteins
Glycerol-3-phosphate dehydrogenase [NAD(+)], cytoplasmic (GPD1, Q5EA88); Dihydroxyacetone phosphate acyltransferase (GNPAT, A4IF87); Lipin 1 (LPIN1, E1BPE8); Diacylglycerol O-acyltransferase 1 (DGAT1, Q8MK44); 1-acyl-sn-glycerol-3-phosphate acyltransferase alpha (AGPAT1, Q95JH2)

## Metabolites
Coenzyme A; DG(18:3(6Z,9Z,12Z)/18:3(6Z,9Z,12Z)/0:0); Dihydroxyacetone phosphate; Eicosadienoyl-CoA; Glycerol 3-phosphate; Hydrogen Ion; LPA(18:3(6Z,9Z,12Z)/0:0); NAD; NADH; PA(18:3(6Z,9Z,12Z)/18:3(6Z,9Z,12Z)); Phosphate; TG(18:3(6Z,9Z,12Z)/18:3(6Z,9Z,12Z)/20:2(11Z,14Z)); Water; gamma-Linolenoyl-CoA

## Summary
A triglyceride (TG, triacylglycerol, TAG, or triacylglyceride) is an ester derived from glycerol and three fatty acids. Triglycerides are the main constituents of body fat in humans and other animals, as well as vegetable fat. They are also present in the blood to enable the bidirectional transference of adipose fat and blood glucose from the liver, and are a major component of human skin oils (Wikipedia). De novo biosynthesis of triglycerides is also known as the phosphatidic acid pathway, and it is mainly associated with the liver and adipose tissue. All membrane-localized enzymes are coloured dark green in the image. First, dihydroxyacetone phosphate (or glycerone phosphate) from glycolysis is used by the cytosolic enzyme glycerol-3-phosphate dehydrogenase [NAD(+)] to synthesize sn-glycerol 3-phosphate. Second, the mitochondrial outer membrane enzyme glycerol-3-phosphate acyltransferase esterifies an acyl-group to the sn-1 position of sn-glycerol 3-phosphate to form 1-acyl-sn-glycerol 3-phosphate (lysophosphatidic acid or LPA). The next three steps are localized to the endoplasmic reticulum membrane. The enzyme 1-acyl-sn-glycerol-3-phosphate acyltransferase converts LPA into phosphatidic acid (1,2-diacyl-sn-glycerol 3-phosphate) by esterifying an acyl-group to the sn-2 position of the glycerol backbone. Next, magnesium-dependent phosphatidate phosphatase catalyzes the conversion of phosphatidic acid into diacylglycerol. Last, the enzyme diacylglycerol O-acyltransferase synthesizes triacylglycerol from diacylglycerol and a fatty acyl-CoA.

## References
PMID 8944226